One subsystem of C_beijerinckii_791 (DriesClose/Validation-PaRMMoSaHN), a genome-scale metabolic model of an organism or community that the file does not name: 5 reactions and 2 genes.

reaction | equation | compartment | EC | gene rule | PMID
S-Adenosyl-L-methionine:unsaturated-phospholipid methyltransferase (cyclizing) | S-Adenosyl-L-methionine + Phospholipid olefinic fatty acid => H+ + S-Adenosyl-homocysteine + Phospholipid cyclopropane fatty acid | cytosol | 2.1.1.79 | HFBJIN_20955 or HFBJIN_25540 | -
cyclopropane fatty acid synthase (Phosphatidylethanolamine, n-C16:0) | 2 S-Adenosyl-L-methionine + phosphatidylethanolamine dihexadec-9enoyl => 3 H+ + 2 S-Adenosyl-homocysteine + cyclopropane phosphatidylethanolamine dihexadec-9,10-cyclo-anoyl | cytosol | 2.1.1.79 | HFBJIN_20955 or HFBJIN_25540 | -
cyclopropane fatty acid synthase (Phosphatidylglycerol, n-C16:0) | 2 S-Adenosyl-L-methionine + Phosphatidylglycerol dihexadec-9-enoyl => 2 H+ + 2 S-Adenosyl-homocysteine + cyclopropane phosphatidylglycerol dihexadec-9,10-cyclo-anoyl | cytosol | 2.1.1.79 | HFBJIN_20955 or HFBJIN_25540 | -
cyclopropane fatty acid synthase (Phosphatidylethanolamine, n-C18:0) | 2 S-Adenosyl-L-methionine + phosphatidylethanolamine dioctadec-11-enoyl => 3 H+ + 2 S-Adenosyl-homocysteine + cyclopropane phosphatidylethanolamine dioctadec-11,12-cyclo-anoyl | cytosol | 2.1.1.79 | HFBJIN_20955 or HFBJIN_25540 | -
cyclopropane fatty acid synthase (Phosphatidylglycerol, n-C18:0) | 2 S-Adenosyl-L-methionine + Phosphatidylglycerol dioctadec-11-enoyl => 2 H+ + 2 S-Adenosyl-homocysteine + cyclopropane phosphatidylglycerol dioctadec-11,12-cyclo-anoyl | cytosol | 2.1.1.79 | HFBJIN_20955 or HFBJIN_25540 | -

Subsystem: sterculate biosynthesis